One subsystem of SRR9274671.asm1 (Gibbons-Lab/2021_microbiome_course_data), a genome-scale metabolic model of an organism or community that the file does not name: 6 reactions and 5 genes.
The model file names no subsystems; reactions are grouped by the subsystem or pathway that their identifiers have in BiGG, VMH, KEGG or MetaCyc, so a group may be only a fragment of its pathway.

1. DCTP deaminase, EC 3.5.4.13
   CTP + H2O + H+ -> Ammonium + UTP  (cytosol)
   Genes: k141_35_174

2. RNTR4_2
   Reduced FMN + UTP -> DUTP + FMN C17H19N4O9P + H2O  (cytosol)
   Genes: k141_15_93

3. Dihydropyrimidinase, EC 3.5.2.2
   5,6-dihydrouracil + H2O -> N-Carbamoyl-beta-alanine + H+  (cytosol)
   Genes: k141_40_76

4. Beta-ureidopropionase, EC 3.5.1.6
   N-Carbamoyl-beta-alanine + H2O + 2 H+ -> Beta-Alanine + CO2 + Ammonium  (cytosol)
   Genes: k141_40_72

5. Pyruvate kinase(5), EC 2.7.1.40
   H+ + IDP + Phosphoenolpyruvate -> ITP + Pyruvate  (cytosol)
   Genes: k141_44_31

6. RNTR3_2
   CTP + Reduced FMN -> DCTP + FMN C17H19N4O9P + H2O  (cytosol)
   Genes: k141_15_93

Subsystem: Pyrimidine metabolism